One subsystem of Path2Models BMID000000142630, a genome-scale metabolic model of Bacillus subtilis subsp. natto (strain BEST195): 3 reactions and 3 genes.
The model assigns no subsystems; reactions are grouped by the KEGG pathway of their KEGG reaction, so a group may be only a fragment of its pathway. Arrows are two-way because the pipeline did not curate directions.

1. Glutathione: 15-HPETE oxidoreductase, EC 1.11.1.9
   15(S)-HPETE(1-) + 2 glutathione <-> glutathione disulfide(2-) + H2O + 15(S)-HETE(1-)  (intracellular)
   Genes: BSNT_03266

2. Glutathione: 5-HPETE oxidoreductase, EC 1.11.1.9
   2 glutathione + 5(S)-HPTE <-> glutathione disulfide(2-) + H2O + 5-hydroxy-6E,8Z,11Z,14Z-icosatetraenoate  (intracellular)
   Genes: BSNT_03266

3. (5-Glutamyl)-peptide:amino-acid 5-glutamyltransferase, EC 2.3.2.2
   H(+) + an L-amino acid + leukotriene C4 <-> 5-L-glutamyl amino acid + leukotriene D4  (intracellular)
   Genes: BSNT_03050 or BSNT_05506

Genes: BSNT_03266, BSNT_03050, BSNT_05506

Subsystem: Arachidonic acid metabolism